EMBL GEMs Coprobacter fastidiosus NSB1: Alternate Carbon Metabolism
Organism: Coprobacter fastidiosus NSB1
73 reactions and 62 genes.
The model file names no subsystems; reactions are grouped by the subsystem or pathway that their identifiers have in BiGG, VMH, KEGG or MetaCyc, so a group may be only a fragment of its pathway.

1. S-Propane-1,2-diol facilitated transport
   (S)-Propane-1,2-diol [extracellular space] ⇌ (S)-Propane-1,2-diol [cytosol]

2. Lacaldehyde reductase (S-propane-1,2-diol forming), EC 1.1.1.77
   H+ + L-Lactaldehyde + Nicotinamide adenine dinucleotide - reduced ⇌ (S)-Propane-1,2-diol + Nicotinamide adenine dinucleotide  (cytosol)
   Genes: WP_022599797.1

3. 5-dehydro-D-gluconate reductase, EC 1.1.1.69
   5-Dehydro-D-gluconate + H+ + Nicotinamide adenine dinucleotide phosphate - reduced ⇌ D-Gluconate + Nicotinamide adenine dinucleotide phosphate  (cytosol)
   Genes: AC0UMU_RS06180 [WP_009316922_1]

4. Arabinose-5-phosphate isomerase, EC 5.3.1.13
   D-Ribulose 5-phosphate ⇌ D-Arabinose 5-phosphate  (cytosol)
   Genes: AC0UMU_RS10235 [WP_009318300_1]

5. N-acetylmuramate 6-phosphate hydrolase, EC 4.2.1.126
   N-acetylmuramate 6-phosphate + H2O → N-Acetyl-D-glucosamine 6-phosphate + D-Lactate  (cytosol)
   Genes: WP_022600440.1

6. N-Acetylneuraminate lyase, EC 4.1.3.3
   N-Acetylneuraminate → N-Acetyl-D-mannosamine + Pyruvate  (cytosol)
   Genes: WP_022602895.1

7. Methylisocitrate lyase, EC 4.1.3.30
   Methylisocitrate ⇌ Pyruvate + Succinate  (cytosol)

8. Propanoyl-CoA: succinate CoA-transferase, EC 2.8.3.1
   Propanoyl-CoA + Succinate → Propionate (n-C3:0) + Succinyl-CoA  (cytosol)
   Genes: WP_022600030.1

9. Propionate kinase, EC 2.7.2.15
   ADP + Propanoyl phosphate ⇌ ATP + Propionate (n-C3:0)  (cytosol)
   Genes: WP_022603078.1

10. Methylmalonyl-CoA mutase
   Succinyl-CoA → (S)-Methylmalonyl-CoA  (cytosol)
   Genes: WP_022601606.1

11. Methylmalonyl-CoA decarboxylase, EC 4.1.1.9
   H+ + (S)-Methylmalonyl-CoA → CO2 + Propanoyl-CoA  (cytosol)

12. 2-methylcitrate synthase, EC 2.3.3.5
   H2O + Oxaloacetate + Propanoyl-CoA → 2-Methylcitrate + Coenzyme A + H+  (cytosol)
   Genes: WP_022599493.1

13. Pyruvate synthase
   2-Oxobutanoate + Coenzyme A + Ferredoxin (oxidized form 4:2) ⇌ CO2 + H+ + Propanoyl-CoA + Ferredoxin (reduced form 4:2)  (cytosol)
   Genes: WP_009319350.1 and AC0UMU_RS02240 [WP_009319351_1] and AC0UMU_RS02245 [WP_009319352_1] and WP_009319353.1

14. 4-methyl-2-oxopentaoate dehydrogenase (ferredoxin)
   4-Methyl-2-oxopentanoate + Coenzyme A + Ferredoxin (oxidized form 4:2) ⇌ CO2 + H+ + Isovaleryl-CoA + Ferredoxin (reduced form 4:2)  (cytosol)
   Genes: WP_009319350.1 and AC0UMU_RS02240 [WP_009319351_1] and AC0UMU_RS02245 [WP_009319352_1] and WP_009319353.1

15. 3-methyl-2-oxobutanoate dehydrogenase (ferredoxin)
   3-Methyl-2-oxobutanoate + Coenzyme A + Ferredoxin (oxidized form 4:2) ⇌ CO2 + H+ + Isobutyryl-CoA + Ferredoxin (reduced form 4:2)  (cytosol)
   Genes: WP_009319350.1 and AC0UMU_RS02240 [WP_009319351_1] and AC0UMU_RS02245 [WP_009319352_1] and WP_009319353.1

16. 3-methyl-2-oxopentanoate dehydrogenase (ferredoxin)
   (S)-3-Methyl-2-oxopentanoate + Coenzyme A + Ferredoxin (oxidized form 4:2) ⇌ CO2 + H+ + 2-Methylbutanoyl-CoA + Ferredoxin (reduced form 4:2)  (cytosol)
   Genes: WP_009319350.1 and AC0UMU_RS02240 [WP_009319351_1] and AC0UMU_RS02245 [WP_009319352_1] and WP_009319353.1

17. Phosphate acetyltransferase, EC 2.3.1.8
   Phosphate + Propanoyl-CoA → Coenzyme A + Propanoyl phosphate  (cytosol)
   Genes: WP_022603079.1

18. Methylmalonyl-CoA epimerase, EC 5.1.99.1
   (R)-Methylmalonyl-CoA ⇌ (S)-Methylmalonyl-CoA  (cytosol)
   Genes: mce [WP_009317641_1]

19. Methylmalonyl-CoA mutase, EC 5.4.99.2
   Succinyl-CoA → (R)-Methylmalonyl-CoA  (cytosol)
   Genes: WP_022601606.1

20. Alcohol dehydrogenase (methanol), EC 1.1.1.244
   Methanol + Nicotinamide adenine dinucleotide ⇌ Formaldehyde + H+ + Nicotinamide adenine dinucleotide - reduced  (cytosol)
   Genes: AC0UMU_RS11775 [WP_022391309_1]

21. Altronate hydrolase, EC 4.2.1.7
   D-Altronate → 2-Dehydro-3-deoxy-D-gluconate + H2O  (cytosol)
   Genes: WP_022600955.1

22. 2-dehydro-3-deoxygluconokinase, EC 2.7.1.45
   2-Dehydro-3-deoxy-D-gluconate + ATP → 2-Dehydro-3-deoxy-D-gluconate 6-phosphate + ADP + H+  (cytosol)
   Genes: WP_022600958.1

23. L-fucose isomerase, EC 5.3.1.3
   D Arabinose ⇌ D-Ribulose  (cytosol)
   Genes: WP_044261410.1

24. 3,5-cyclic-nucleotide phosphodiesterase
   H2O + Cyclic diguanosine monophosphate → H+ + 5-Phosphoguanylyl(3->5)guanosine  (cytosol)
   Genes: rprY [WP_009317155_1] or AC0UMU_RS09220 [WP_009318200_1]

25. D(-)-tartrate dehydratase, EC 4.2.1.81
   D-tartrate → H2O + Oxaloacetate  (cytosol)
   Genes: WP_022600718.1

26. Beta-fructofuranosidase, EC 3.2.1.26
   H2O + Sucrose 6-phosphate → D-Fructose + D-Glucose 6-phosphate  (cytosol)

27. Hexokinase (D-fructose:ATP), EC 2.7.1.4
   ATP + D-Fructose → ADP + D-Fructose 6-phosphate + H+  (cytosol)
   Genes: WP_022600112.1 or WP_022600715.1

28. D-fructose 6-phosphate phosphatase
   D-Fructose 6-phosphate + H2O → D-Fructose + Phosphate  (cytosol)
   Genes: WP_022599826.1

29. Xylose isomerase, EC 5.3.1.5
   D-Glucose ⇌ D-Fructose  (cytosol)
   Genes: WP_022600970.1

30. Mannose-6-phosphate isomerase, EC 5.3.1.8
   D-Mannose 6-phosphate ⇌ D-Fructose 6-phosphate  (cytosol)
   Genes: WP_009316689.1 or WP_022601042.1 or WP_031258908.1

31. Phosphoglucomutase, EC 5.4.2.5
   D-Glucose 1-phosphate ⇌ D-Glucose 6-phosphate  (cytosol)
   Genes: gpmI [WP_022390271_1] or WP_022603044.1

32. Glycerol-3-phosphate dehydrogenase (NADP), EC 1.1.1.94
   Glycerol 3-phosphate + Nicotinamide adenine dinucleotide phosphate ⇌ Dihydroxyacetone phosphate + H+ + Nicotinamide adenine dinucleotide phosphate - reduced  (cytosol)
   Genes: WP_022600884.1

33. Alkaline phosphatase, EC 3.1.3.2
   Dihydroxyacetone phosphate + H2O → Dihydroxyacetone + Phosphate  (cytosol)
   Genes: WP_022602039.1

34. Tagatose-bisphosphate aldolase, EC 4.1.2.40
   D-Tagatose 1,6-biphosphate ⇌ Dihydroxyacetone phosphate + Glyceraldehyde 3-phosphate  (cytosol)

35. Glycerol-3-phosphatase, EC 3.1.3.21
   Glycerol 3-phosphate + H2O → Glycerol + Phosphate  (cytosol)
   Genes: WP_022599826.1 or WP_022600944.1

36. Glucosamine-6-phosphate deaminase, EC 3.5.99.6
   D-Glucosamine 6-phosphate + H2O → D-Fructose 6-phosphate + Ammonium  (cytosol)
   Genes: AC0UMU_RS12735 [WP_009318330_1] or WP_031258170.1

37. A-galactosidase (melibiose), EC 3.2.1.22
   H2O + Melibiose → D-Galactose + D-Glucose  (cytosol)
   Genes: WP_022600390.1 or WP_031258086.1

38. Galactokinase, EC 2.7.1.6
   ATP + D-Galactose ⇌ ADP + Alpha-D-Galactose 1-phosphate + H+  (cytosol)
   Genes: galK [WP_022601709_1]

39. Galactitol-1-phosphate dehydrogenase, EC 1.1.1.251, 1.1.1.
   Galactitol 1-phosphate + Nicotinamide adenine dinucleotide ⇌ H+ + Nicotinamide adenine dinucleotide - reduced + D-Tagatose 6-phosphate  (cytosol)

40. Phosphofructokinase, EC 2.7.1.56
   ATP + D-Tagatose 6-phosphate → ADP + H+ + D-Tagatose 1,6-biphosphate  (cytosol)
   Genes: pfkA [WP_009318644_1]

41. Glucuronate isomerase (D-glucuronate), EC 5.3.1.12
   D-Glucuronate ⇌ D-Fructuronate  (cytosol)
   Genes: WP_022600957.1

42. Mannonate oxidoreductase, EC 1.1.1.57
   D-Mannonate + Nicotinamide adenine dinucleotide ⇌ D-Fructuronate + H+ + Nicotinamide adenine dinucleotide - reduced  (cytosol)

43. Glucuronate isomerase (D-galacturonate), EC 5.3.1.12
   D-Galacturonate ⇌ D-Tagaturonate  (cytosol)
   Genes: WP_022600957.1

44. Tagaturonate reductase, EC 1.1.1.58
   D-Altronate + Nicotinamide adenine dinucleotide ⇌ H+ + Nicotinamide adenine dinucleotide - reduced + D-Tagaturonate  (cytosol)
   Genes: WP_022600956.1

45. Hydroxypyruvate reductase (NADH), EC 1.1.1.81
   H+ + Hydroxypyruvate + Nicotinamide adenine dinucleotide - reduced → (R)-Glycerate + Nicotinamide adenine dinucleotide  (cytosol)
   Genes: WP_022390210.1 or WP_022601299.1 or WP_087879948.1

46. Ketoinositol reductase
   Myo-Inositol + Nicotinamide adenine dinucleotide phosphate ⇌ H+ + Nicotinamide adenine dinucleotide phosphate - reduced + 2-Inosose  (cytosol)
   Genes: WP_009318805.1

47. B-galactosidase, EC 3.2.1.23
   H2O + Lactose → D-Galactose + D-Glucose  (cytosol)
   Genes: WP_009317725.1 or WP_022599897.1 or WP_022603028.1

48. B-galactosidase, EC 3.2.1.23
   H2O + Lactose → D-Galactose + D-Glucose  (periplasm)
   Genes: WP_009317725.1

49. D-mannonate hydrolyase, EC 4.2.1.8
   D-Mannonate → 2-Dehydro-3-deoxy-D-gluconate + H2O  (cytosol)
   Genes: uxuA [WP_022602002_1]

50. Phenylacetate-CoA ligase, EC 6.2.1.30
   ATP + Coenzyme A + Phenylacetic acid → AMP + Phenylacetyl-CoA + Diphosphate  (cytosol)
   Genes: AC0UMU_RS08545 [WP_009316738_1]

51. Phosphoglycolate phosphatase, EC 3.1.3.18
   2-Phosphoglycolate + H2O → Glycolate + Phosphate  (cytosol)
   Genes: WP_022599984.1 or WP_022600944.1 or WP_031258480.1 or WP_087879951.1

52. Glycolate oxidase
   Glycolate + Menaquinone 8 → Glyoxylate + Menaquinol 8  (cytosol)

53. Phosphomannomutase, EC 5.4.2.8
   D-Mannose 1-phosphate ⇌ D-Mannose 6-phosphate  (cytosol)
   Genes: WP_022600993.1 or WP_022601262.1

54. Mannose 6-phosphate phosphatase
   H2O + D-Mannose 6-phosphate → D-Mannose + Phosphate  (cytosol)
   Genes: WP_022599826.1

55. Hexokinase (D-mannose:ATP), EC 2.7.1.7
   ATP + D-Mannose → ADP + H+ + D-Mannose 6-phosphate  (cytosol)

56. Phosphopentomutase 2 (deoxyribose), EC 5.4.2.7
   2-Deoxy-D-ribose 1-phosphate ⇌ 2-Deoxy-D-ribose 5-phosphate  (cytosol)

57. Deoxyribose-phosphate aldolase, EC 4.1.2.4
   2-Deoxy-D-ribose 5-phosphate → Acetaldehyde + Glyceraldehyde 3-phosphate  (cytosol)
   Genes: deoC [WP_009318418_1]

58. Aldehyde dehydrogenase (acetaldehyde, NAD), EC 1.2.1.5
   Acetaldehyde + H2O + Nicotinamide adenine dinucleotide → Acetate + 2 H+ + Nicotinamide adenine dinucleotide - reduced  (cytosol)
   Genes: WP_022599797.1

59. Sucrose hydrolyzing enzyme, EC 3.2.1.48
   H2O + Sucrose → D-Fructose + D-Glucose  (cytosol)

60. UDPglucose 4-epimerase, EC 5.1.3.2
   UDPglucose ⇌ UDPgalactose  (cytosol)
   Genes: galE [WP_009317765_1] or WP_022389990.1

61. Xylose isomerase, EC 5.3.1.5
   D-Xylose ⇌ D-Xylulose  (cytosol)
   Genes: WP_022600970.1

62. Xylulokinase, EC 2.7.1.17
   ATP + D-Xylulose → ADP + H+ + D-Xylulose 5-phosphate  (cytosol)
   Genes: AC0UMU_RS12040 [WP_009319332_1]

63. Amylomaltase (maltotriose), EC 2.4.1.25
   Maltose + Maltotriose → D-Glucose + Maltotetraose  (cytosol)
   Genes: WP_022602509.1

64. Amylomaltase (maltotetraose), EC 2.4.1.25
   Maltose + Maltotetraose → D-Glucose + Maltopentaose  (cytosol)
   Genes: WP_022602509.1

65. Amylomaltase (maltopentaose), EC 2.4.1.25
   Maltose + Maltopentaose → D-Glucose + Maltohexaose  (cytosol)
   Genes: WP_022602509.1

66. Amylomaltase (maltohexaose), EC 2.4.1.25
   Maltose + Maltohexaose → D-Glucose + Maltoheptaose  (cytosol)
   Genes: WP_022602509.1

67. Maltodextrin glucosidase (maltoheptaose), EC 3.2.1.20
   H2O + Maltoheptaose → D-Glucose + Maltohexaose  (cytosol)
   Genes: WP_031258086.1

68. Maltodextrin glucosidase (maltohexaose), EC 3.2.1.20
   H2O + Maltohexaose → D-Glucose + Maltopentaose  (cytosol)
   Genes: WP_031258086.1

69. Maltodextrin glucosidase (maltopentaose), EC 3.2.1.74
   H2O + Maltopentaose → D-Glucose + Maltotetraose  (cytosol)
   Genes: WP_031258086.1

70. Maltodextrin glucosidase (maltotetraose)
   H2O + Maltotetraose → D-Glucose + Maltotriose  (cytosol)
   Genes: WP_022390186.1 or WP_031258086.1

71. Maltodextrin glucosidase (maltotriose), EC 3.2.1.20
   H2O + Maltotriose → D-Glucose + Maltose  (cytosol)
   Genes: WP_022390186.1 or WP_031258086.1

72. Ribose 5-phosphate phosphatase
   H2O + Alpha-D-Ribose 5-phosphate → Phosphate + D-Ribose  (cytosol)
   Genes: WP_022599826.1

73. Ribokinase, EC 2.7.1.15
   ATP + D-Ribose → ADP + H+ + Alpha-D-Ribose 5-phosphate  (cytosol)
   Genes: WP_022600112.1

Genes: AC0UMU_RS06180, AC0UMU_RS10235, WP_022600440.1, WP_022602895.1, AC0UMU_RS11775, WP_022599797.1, WP_022602039.1, WP_022600955.1, WP_022602509.1, WP_044261410.1, rprY, AC0UMU_RS09220, WP_022600958.1, deoC, WP_022600718.1, WP_022599826.1, WP_022600884.1, WP_022600944.1, AC0UMU_RS12735, WP_031258170.1, galK, WP_022600390.1, WP_031258086.1, WP_022600957.1, WP_022600112.1, WP_022600715.1, WP_022390210.1, WP_022601299.1, WP_087879948.1, WP_009318805.1, WP_009317725.1, WP_022599897.1, WP_022603028.1, WP_009316689.1, WP_022601042.1, WP_031258908.1, WP_022599493.1, WP_022390186.1, mce, WP_022601606.1, uxuA, AC0UMU_RS08545, pfkA, WP_022599984.1, WP_031258480.1, WP_087879951.1, gpmI, WP_022603044.1, WP_022600993.1, WP_022601262.1, WP_009319350.1, AC0UMU_RS02240, AC0UMU_RS02245, WP_009319353.1, WP_022603078.1, WP_022600030.1, WP_022603079.1, WP_022600956.1, galE, WP_022389990.1, WP_022600970.1, AC0UMU_RS12040